One subsystem of R_gnavus (DriesClose/Validation-PaRMMoSaHN), a genome-scale metabolic model of an organism or community that the file does not name: 3 reactions and 23 genes.

1. ATP phosphohydrolase (protein-secreting), EC 7.1.2.2, 3.6.3.14
   H2O + ATP => Phosphate + H+ + ADP  (cytosol)
   Genes: ((BPNJPA_13675 or BPNJPA_14265 or BPNJPA_14785) and BPNJPA_14775) or BPNJPA_01335 or BPNJPA_03120 or BPNJPA_03180 or BPNJPA_03185 or BPNJPA_04780 or BPNJPA_08015 or BPNJPA_08020 or BPNJPA_08890 or BPNJPA_08895 or BPNJPA_09160 or BPNJPA_10130 or BPNJPA_11895 or BPNJPA_11900 or BPNJPA_12110 or BPNJPA_13490 or BPNJPA_13495 or BPNJPA_14625 or BPNJPA_14630 or BPNJPA_15245

2. F(1)-ATPase, EC 7.1.2.2, 3.6.3.14
   Phosphate [cytosol] + ADP [cytosol] + 4 H+ [extracellular space] => H2O [cytosol] + 3 H+ [cytosol] + ATP [cytosol]
   Genes: (BPNJPA_13675 or BPNJPA_14265 or BPNJPA_14785) and BPNJPA_14775

3. ATP synthase (three protons for one ATP), EC 7.1.2.2, 3.6.3.14
   H2O [cytosol] + 2 H+ [cytosol] + ATP [cytosol] => Phosphate [cytosol] + ADP [cytosol] + 3 H+ [extracellular space]
   Genes: (BPNJPA_13675 or BPNJPA_14265 or BPNJPA_14785) and BPNJPA_14775

Genes: BPNJPA_13675, BPNJPA_14265, BPNJPA_14785, BPNJPA_14775, BPNJPA_01335, BPNJPA_03120, BPNJPA_03180, BPNJPA_03185, BPNJPA_04780, BPNJPA_08015, BPNJPA_08020, BPNJPA_08890, BPNJPA_08895, BPNJPA_09160, BPNJPA_10130, BPNJPA_11895, BPNJPA_11900, BPNJPA_12110, BPNJPA_13490, BPNJPA_13495, BPNJPA_14625, BPNJPA_14630, BPNJPA_15245

Subsystem: ATP biosynthesis